Pathway: Ascorbate and aldarate metabolism - Aeromonas hydrophila J-1
KEGG pathway ahj00053
Organism: Aeromonas hydrophila J-1 (Prokaryotes > Bacteria > other Gammaproteobacteria > Aeromonas)
Derived from the reference map by orthology, which does not show that the pathway is active here.
Class: Metabolism > Carbohydrate metabolism

UDP-GlcA/GalA biosynthesis, UDP-Glc => UDP-GlcA => UDP-GalA (module M00999, complete in this genome):
(1) UDP-glucose => UDP-glucuronate. UDP-glucose + H2O + 2 NAD+ <=> UDP-glucuronate + 2 NADH + 2 H+ (R00286, EC 1.1.1.22). Catalysed by UDPglucose 6-dehydrogenase: V469_17825.
(2) UDP-glucuronate <=> UDP-D-galacturonate (R01385, EC 5.1.3.6). Catalysed by UDP-glucuronate 4-epimerase: V469_17980.

Further reactions:
Ascorbate => L-Ascorbate 6-phosphate. Protein N(pi)-phospho-L-histidine + Ascorbate <=> Protein histidine + L-Ascorbate 6-phosphate (R07671, EC 2.7.1.194). Catalysed by ascorbate PTS system EIIA or EIIAB component: cmtB (V469_22350); ascorbate PTS system EIIB component: V469_22355; ascorbate PTS system EIIC component: V469_22360.
L-Ribulose 5-phosphate <=> D-Xylulose 5-phosphate (R05850, EC 5.1.3.4). Catalysed by L-ribulose-5-phosphate 4-epimerase: araD (V469_12815).

Modules complete in this genome:
UDP-GlcA/GalA biosynthesis, UDP-Glc => UDP-GlcA => UDP-GalA (M00999)
